888727.210 (emmamglass/PATHGENN): Terpenoid backbone biosynthesis
Organism: Eubacterium sulci ATCC 35585
11 reactions and 10 genes.
The model file names no subsystems; reactions are grouped by the subsystem or pathway that their identifiers have in BiGG, VMH, KEGG or MetaCyc, so a group may be only a fragment of its pathway.
Gene identifiers with a prefix, such as euu:ADJ67_05765, appear to be sequence matches in KEGG and can belong to other species.

1. 1-Deoxy-D-xylulose-5-phosphate isomeroreductase (rxn19646_c), EC 1.1.1.267
   2-C-methyl-D-erythritol4-phosphate + NADP <-> 1-deoxy-D-xylulose5-phosphate + NADPH + H+  (cytosol)
   Genes: euu:ADJ67_05765

2. (E)-4-hydroxy-3-methylbut-2-en-1-yl-diphosphate:oxidized ferredoxin (rxn32619_c), EC 1.17.7.1
   2-C-methyl-D-erythritol2-4-cyclodiphosphate + 2 H+ + 2 Reducedferredoxin <-> H2O + 1-Hydroxy-2-methyl-2-butenyl 4-diphosphate + 2 Oxidizedferredoxin  (cytosol)
   Genes: euu:ADJ67_05755

3. (E)-4-hydroxy-3-methylbut-2-en-1-yl diphosphate reductase (rxn26481_c), EC 1.17.1.2
   1-Hydroxy-2-methyl-2-butenyl 4-diphosphate + NADH + H+ -> DMAPP + H2O + NAD  (cytosol)
   Genes: ccoh:SAMEA4530647_1133 or sth:STH1670

4. (2E,6E)-farnesyl diphosphate synthetase (rxn38135_c), EC 2.5.1.1
   Isopentenyldiphosphate + DMAPP -> PPi + H+ + Geranyldiphosphate  (cytosol)
   Genes: euu:ADJ67_04415

5. (2E,6E)-farnesyl diphosphate synthase (rxn38104_c), EC 2.5.1.10
   Geranyldiphosphate + Isopentenyldiphosphate -> PPi + H+ + Farnesyldiphosphate  (cytosol)
   Genes: euu:ADJ67_04415

6. Heppp Synthase (rxn29019_c), EC 2.5.1.30
   4 Isopentenyldiphosphate + Farnesyldiphosphate -> all-trans-Heptaprenyl diphosphate + 4 PPi + 4 H+  (cytosol)
   Genes: lpil:LIP_3428 or euu:ADJ67_07800

7. Trans,Trans-Farnesyl-Diphosphate:Isopentenyl-Diphosphate Farnesyltranstransferase (rxn38099_c), EC 2.5.1.29
   Isopentenyldiphosphate + Farnesyldiphosphate -> PPi + H+ + Geranylgeranyl diphosphate  (cytosol)
   Genes: euu:ADJ67_04415

8. (E)-4-hydroxy-3-methylbut-2-en-1-yl diphosphate reductase (rxn19956_c), EC 1.17.1.2
   NADPH + H+ + 1-Hydroxy-2-methyl-2-butenyl 4-diphosphate -> H2O + NADP + Isopentenyldiphosphate  (cytosol)
   Genes: ccoh:SAMEA4530647_1133 or sth:STH1670

9. Di-Trans,Poly-Cis-Decaprenyl-Diphosphate:Isopentenyl-Diphosphate (rxn32376_c), EC 2.5.1.31
   trans,trans,cis-Geranylgeranyl diphosphate + 7 Isopentenyldiphosphate -> Bactoprenyl diphosphate + 7 PPi + 7 H+  (cytosol)
   Genes: euu:ADJ67_05775

10. 2-C-methyl-D-erythritol 2,4-cyclodiphosphate synthase (rxn28646_c), EC 4.6.1.12
   CMP + 2-C-methyl-D-erythritol2-4-cyclodiphosphate -> 2-phospho-4--cytidine5-diphospho-2-C-methyl-D-erythritol  (cytosol)
   Genes: euu:ADJ67_07625

11. Cdp-Me Kinase (rxn27525_c), EC 2.7.1.148
   4--cytidine5-diphospho-2-C-methyl-D-erythritol + ATP <-> ADP + H+ + 2-phospho-4--cytidine5-diphospho-2-C-methyl-D-erythritol  (cytosol)
   Genes: euu:ADJ67_00830

Genes: lpil:LIP_3428, euu:ADJ67_07800, euu:ADJ67_05765, ccoh:SAMEA4530647_1133, sth:STH1670, euu:ADJ67_05775, euu:ADJ67_04415, euu:ADJ67_05755, euu:ADJ67_07625, euu:ADJ67_00830